Transport, glyoxysome in an organism or community that the file does not name
Subsystem of test (arendma/Crekapp), a genome-scale metabolic model of an organism or community that the file does not name. It holds 61 reactions and 28 genes.

reaction | equation | compartment | EC | gene rule | PMID
CO2 peroxisomal transport | CO2 [cytosol] -> CO2 [glyoxysome] | several | - | - | -
CoA transport, glyxosyome | CoA [cytosol] + H+ [cytosol] -> CoA [glyoxysome] + H+ [glyoxysome] | several | - | - | -
H2O transport, peroxisomal | H2O [cytosol] -> H2O [glyoxysome] | several | - | Q5VLJ9 or A0A2K3CPK8 | -
NADH transport, glyoxysome | H+ [cytosol] + NADH [cytosol] -> H+ [glyoxysome] + NADH [glyoxysome] | several | - | - | -
nad transport, glycosomal | NAD+ [glyoxysome] -> NAD+ [cytosol] | several | - | - | -
Ammonium transporter, glyoxysomal | Ammonium [cytosol] -> Ammonium [glyoxysome] | several | - | A8HSA2 or Q6QBS6 or A0A2K3DWA2 or A0A2K3DW97 or A0A2K3DLL1 or A8J1H0 or A0A2K3CYM0 or A0A2K3DQF8 or Q6QBS7 | -
O2 transport glycosome | O2 [cytosol] -> O2 [glyoxysome] | several | - | - | -
phosphate peroxisomal transport via proton symport | H+ [cytosol] + Phosphate [cytosol] -> H+ [glyoxysome] + Phosphate [glyoxysome] | several | - | Q8LP69 or A8ISD7 or Q8LP71 | -
FADH2 transport, glyoxysome | FADH2 [cytosol] -> FADH2 [glyoxysome] | several | - | - | -
FAD transport by free diffusion, glyoxysome | FAD [cytosol] -> FAD [glyoxysome] | several | - | - | -
hydrogen peroxide transport via diffusion, glyoxysome | Hydrogen peroxide [cytosol] -> Hydrogen peroxide [glyoxysome] | several | - | - | -
NADPH transport, glyoxysome | NADPH [cytosol] -> NADPH [glyoxysome] | several | - | - | -
NADP transport, glyoxysome | NADP+ [cytosol] -> NADP+ [glyoxysome] | several | - | - | -
fatty acyl-CoA peroxisomal transport via ABC system (16:0) | ATP [cytosol] + H2O [cytosol] + Palmitoyl-CoA (n-C16:0CoA) [cytosol] -> ADP [cytosol] + H+ [cytosol] + Phosphate [cytosol] + Palmitoyl-CoA (n-C16:0CoA) [glyoxysome] | several | - | A0A2K3CWL4 or A0A2K3CWL5 or A0A2K3CWL9 | -
fatty acyl-CoA peroxisomal transport via ABC system (4:0) | ATP [cytosol] + Butanoyl-CoA [glyoxysome] + H2O [cytosol] -> ADP [cytosol] + Butanoyl-CoA [cytosol] + H+ [cytosol] + Phosphate [cytosol] | several | - | - | -
formate transport out via proton symport, glyoxysomal | Formate [glyoxysome] + H+ [glyoxysome] -> Formate [cytosol] + H+ [cytosol] | several | - | A8HPB4 or A0A2K3DTF1 or Q6IYG4 | -
CO2 peroxisomal transport (reversible) | CO2 [glyoxysome] -> CO2 [cytosol] | several | - | - | -
CoA transport, glyxosyome (reversible) | CoA [glyoxysome] + H+ [glyoxysome] -> CoA [cytosol] + H+ [cytosol] | several | - | - | -
H2O transport, peroxisomal (reversible) | H2O [glyoxysome] -> H2O [cytosol] | several | - | Q5VLJ9 or A0A2K3CPK8 | -
NADH transport, glyoxysome (reversible) | H+ [glyoxysome] + NADH [glyoxysome] -> H+ [cytosol] + NADH [cytosol] | several | - | - | -
nad transport, glycosomal (reversible) | NAD+ [cytosol] -> NAD+ [glyoxysome] | several | - | - | -
Ammonium transporter, glyoxysomal (reversible) | Ammonium [glyoxysome] -> Ammonium [cytosol] | several | - | A8HSA2 or Q6QBS6 or A0A2K3DWA2 or A0A2K3DW97 or A0A2K3DLL1 or A8J1H0 or A0A2K3CYM0 or A0A2K3DQF8 or Q6QBS7 | -
O2 transport glycosome (reversible) | O2 [glyoxysome] -> O2 [cytosol] | several | - | - | -
phosphate peroxisomal transport via proton symport (reversible) | H+ [glyoxysome] + Phosphate [glyoxysome] -> H+ [cytosol] + Phosphate [cytosol] | several | - | Q8LP69 or A8ISD7 or Q8LP71 | -
FADH2 transport, glyoxysome (reversible) | FADH2 [glyoxysome] -> FADH2 [cytosol] | several | - | - | -
FAD transport by free diffusion, glyoxysome (reversible) | FAD [glyoxysome] -> FAD [cytosol] | several | - | - | -
hydrogen peroxide transport via diffusion, glyoxysome (reversible) | Hydrogen peroxide [glyoxysome] -> Hydrogen peroxide [cytosol] | several | - | - | -
NADPH transport, glyoxysome (reversible) | NADPH [glyoxysome] -> NADPH [cytosol] | several | - | - | -
NADP transport, glyoxysome (reversible) | NADP+ [glyoxysome] -> NADP+ [cytosol] | several | - | - | -
2-Phosphoglycolate transport via passive diffusion, glyoxysomal | 2-Phosphoglycolate [glyoxysome] -> 2-Phosphoglycolate [cytosol] | several | - | - | -
2-Phosphoglycolate transport via passive diffusion, glyoxysomal (reversible) | 2-Phosphoglycolate [cytosol] -> 2-Phosphoglycolate [glyoxysome] | several | - | - | -
3-Phospho-D-glycerate transport, glycosome to cytosol | 3-Phospho-D-glycerate [glyoxysome] -> 3-Phospho-D-glycerate [cytosol] | several | - | - | -
3-Phospho-D-glycerate transport, glycosome to cytosol (reversible) | 3-Phospho-D-glycerate [cytosol] -> 3-Phospho-D-glycerate [glyoxysome] | several | - | - | -
Acetyl-CoA:CoA antiporter, glyoxysomal | Acetyl-CoA [cytosol] + CoA [glyoxysome] -> Acetyl-CoA [glyoxysome] + CoA [cytosol] | several | - | A0A2K3DKG2 | -
Acetyl-CoA:CoA antiporter, glyoxysomal (reversible) | Acetyl-CoA [glyoxysome] + CoA [cytosol] -> Acetyl-CoA [cytosol] + CoA [glyoxysome] | several | - | A0A2K3DKG2 | -
Asparagine/H+ symporter, glyoxysomal | L-Asparagine [cytosol] + H+ [cytosol] -> L-Asparagine [glyoxysome] + 2 H+ [glyoxysome] | several | - | A8IF06 | -
Asparagine/H+ symporter, glyoxysomal (reversible) | L-Asparagine [glyoxysome] + 2 H+ [glyoxysome] -> L-Asparagine [cytosol] + H+ [cytosol] | several | - | A8IF06 | -
Amino acid transporter (asp-L), glyoxysomal | L-Aspartate [glyoxysome] + H+ [glyoxysome] -> L-Aspartate [cytosol] + H+ [cytosol] | several | - | A0A2K3DMY8 | -
Amino acid transporter (asp-L), glyoxysomal (reversible) | L-Aspartate [cytosol] + H+ [cytosol] -> L-Aspartate [glyoxysome] + H+ [glyoxysome] | several | - | A0A2K3DMY8 | -
citrate transport, glyoxysome | Citrate [cytosol] -> Citrate [glyoxysome] | several | - | - | -
citrate transport, glyoxysome (reversible) | Citrate [glyoxysome] -> Citrate [cytosol] | several | - | - | -
glyoxylate transport, peroxisomal | Glyoxylate [cytosol] -> Glyoxylate [glyoxysome] | several | - | - | -
glyoxylate transport, peroxisomal (reversible) | Glyoxylate [glyoxysome] -> Glyoxylate [cytosol] | several | - | - | -
10-Formyltetrahydrofolate glyoxysomal transport via diffusion | 10-Formyltetrahydrofolate [cytosol] -> 10-Formyltetrahydrofolate [glyoxysome] | several | - | - | -
10-Formyltetrahydrofolate glyoxysomal transport via diffusion (reversible) | 10-Formyltetrahydrofolate [glyoxysome] -> 10-Formyltetrahydrofolate [cytosol] | several | - | - | -
Acetoacetate transport via diffusion, glyoxysome | Acetoacetate [cytosol] -> Acetoacetate [glyoxysome] | several | - | - | -
Acetoacetate transport via diffusion, glyoxysome (reversible) | Acetoacetate [glyoxysome] -> Acetoacetate [cytosol] | several | - | - | -
acetaldehyde transport via diffusion, glyoxysome | Acetaldehyde [cytosol] -> Acetaldehyde [glyoxysome] | several | - | - | -
acetaldehyde transport via diffusion, glyoxysome (reversible) | Acetaldehyde [glyoxysome] -> Acetaldehyde [cytosol] | several | - | - | -
Neutral amino acid transporter (ala-L), glyoxysomal | L-Alanine [cytosol] + Sodium [cytosol] -> L-Alanine [glyoxysome] + Sodium [glyoxysome] | several | - | A0A2K3E353 | -
Neutral amino acid transporter (ala-L), glyoxysomal (reversible) | L-Alanine [glyoxysome] + Sodium [glyoxysome] -> L-Alanine [cytosol] + Sodium [cytosol] | several | - | A0A2K3E353 | -
Amino acid transporter (ala-L), glyoxysomal | L-Alanine [cytosol] + H+ [cytosol] -> L-Alanine [glyoxysome] + H+ [glyoxysome] | several | - | A0A2K3E7E3 or A0A2K3E7D3 or A0A2K3DJT0 | -
Amino acid transporter (ala-L), glyoxysomal (reversible) | L-Alanine [glyoxysome] + H+ [glyoxysome] -> L-Alanine [cytosol] + H+ [cytosol] | several | - | A0A2K3E7E3 or A0A2K3E7D3 or A0A2K3DJT0 | -
ethanol transport via diffusion, glyoxysome | Ethanol [cytosol] -> Ethanol [glyoxysome] | several | - | - | -
ethanol transport via diffusion, glyoxysome (reversible) | Ethanol [glyoxysome] -> Ethanol [cytosol] | several | - | - | -
glycolate transport, glyoxysome | Glycolate [cytosol] -> Glycolate [glyoxysome] | several | - | - | -
glycolate transport, glyoxysome (reversible) | Glycolate [glyoxysome] -> Glycolate [cytosol] | several | - | - | -
Amino acid transporter (gly), glyoxysomal | Glycine [cytosol] + H+ [cytosol] -> Glycine [glyoxysome] + H+ [glyoxysome] | several | - | A0A2K3E7E3 or A0A2K3E7D3 or A0A2K3DJT0 | -
Amino acid transporter (gly), glyoxysomal (reversible) | Glycine [glyoxysome] + H+ [glyoxysome] -> Glycine [cytosol] + H+ [cytosol] | several | - | A0A2K3E7E3 or A0A2K3E7D3 or A0A2K3DJT0 | -
5,10-Methenyltetrahydrofolate uptake carrier, glyoxysome | 5,10-Methenyltetrahydrofolate [cytosol] -> H+ [glyoxysome] + 5,10-Methenyltetrahydrofolate [glyoxysome] | several | - | A0A2K3E5B8 | -
5,10-Methenyltetrahydrofolate uptake carrier, glyoxysome (reversible) | H+ [glyoxysome] + 5,10-Methenyltetrahydrofolate [glyoxysome] -> 5,10-Methenyltetrahydrofolate [cytosol] | several | - | A0A2K3E5B8 | -

Genes: A0A2K3DKG2, A8IF06, A0A2K3DMY8, Q5VLJ9, A0A2K3CPK8, A8HSA2, Q6QBS6, A0A2K3DWA2, A0A2K3DW97, A0A2K3DLL1, A8J1H0, A0A2K3CYM0, A0A2K3DQF8, Q6QBS7, Q8LP69, A8ISD7, Q8LP71, A0A2K3E353, A0A2K3E7E3, A0A2K3E7D3, A0A2K3DJT0, A0A2K3E5B8, A0A2K3CWL4, A0A2K3CWL5, A0A2K3CWL9, A8HPB4, A0A2K3DTF1, Q6IYG4